Path2Models BMID000000140686: Cyanoamino acid metabolism
Organism: Arcobacter sp. L
5 reactions and 5 genes.
The model assigns no subsystems; reactions are grouped by the KEGG pathway of their KEGG reaction, so a group may be only a fragment of its pathway. Arrows are two-way because the pipeline did not curate directions.

- (6R)-5,10-methylenetetrahydrofolate + H2O + glycine <-> L-serine + (6S)-5,6,7,8-tetrahydrofolate in the intracellular. 5,10-Methylenetetrahydrofolate:glycine hydroxymethyltransferase (EC 2.1.2.1), encoded by ABLL_0795 or ABLL_1951.
- H2O + gamma-Glutamyl-beta-cyanoalanine <-> H(+) + 3-cyano-L-alaninate + L-glutamate in the intracellular. (5-Glutamyl)-peptide:amino-acid 5-glutamyltransferase (EC 2.3.2.2), encoded by ABLL_1026.
- H2O + gamma-glutamyl-beta-aminopropiononitrile <-> β-aminopropionitrile + L-glutamate in the intracellular. gamma-Glutamyl-beta-aminopropiononitrile amidohydrolase (EC 2.3.2.2), encoded by ABLL_1026.
- NH4(+) + L-aspartate(1-) <-> L-asparagine zwitterion + H2O in the intracellular. L-Asparagine amidohydrolase (EC 3.5.1.1, 3.5.1.38, 3.5.5.4), encoded by ABLL_2056 or ABLL_0132.
- H(+) + diphosphate(3-) + AMP + L-asparagine zwitterion <-> NH4(+) + ATP + L-aspartate(1-) in the intracellular. L-aspartate:ammonia ligase (AMP-forming) (EC 6.3.1.1, 6.3.5.4), encoded by ABLL_0132 or ABLL_2056.

Genes: ABLL_2056, ABLL_0132, ABLL_0795, ABLL_1951, ABLL_1026